MIT1002_intersection_SEED_model (C-CoMP-STC/GEM-mit1002): Glycolysis / Gluconeogenesis
Organism: Alteromonas macleodii
16 reactions and 17 genes.
The model file names no subsystems; reactions are grouped by the subsystem or pathway that their identifiers have in BiGG, VMH, KEGG or MetaCyc, so a group may be only a fragment of its pathway.

- ATP + Oxaloacetate → ADP + CO2 + Phosphoenolpyruvate in the cytosol_0. ATP oxaloacetate carboxy lyase transphosphorylatingphosphoenolpyruvate forming (EC 4.1.1.49), encoded by MIT1002_03972.
- ADP + Phosphoenolpyruvate + H+ → ATP + Pyruvate in the cytosol_0. ATP pyruvate 2 O phosphotransferase (EC 2.7.1.40), encoded by MIT1002_02409.
- Pyruvate + TPP + H+ → CO2 + 2-Hydroxyethyl-ThPP in the cytosol_0. pyruvate thiamin diphosphate acetaldehydetransferase decarboxylating (EC 1.2.4.1, 2.2.1.6, 4.1.1.1), encoded by MIT1002_03780 or MIT1002_00504 or MIT1002_00503 or MIT1002_03003.
- Lipoamide + 2-Hydroxyethyl-ThPP → TPP + S-Acetyldihydrolipoamide in the cytosol_0. 2-(alpha-Hydroxyethyl)thiamine diphosphate:lipoamide (EC 1.2.4.1), encoded by MIT1002_03003.
- CoA + S-Acetyldihydrolipoamide → Acetyl-CoA + Dihydrolipoamide in the cytosol_0. acetyl-CoA:enzyme N6-(dihydrolipoyl)lysine S-acetyltransferase (EC 2.3.1.12), encoded by MIT1002_03002.
- 2-Phospho-D-glycerate ⇌ H2O + Phosphoenolpyruvate in the cytosol_0. 2 phospho D glycerate hydro lyase phosphoenolpyruvate forming (EC 4.2.1.11), encoded by MIT1002_00951.
- NAD + Phosphate + Glyceraldehyde3-phosphate ⇌ NADH + H+ + 1,3-Bisphospho-D-glycerate in the cytosol_0. D-Glyceraldehyde-3-phosphate:NAD+ oxidoreductase(phosphorylating) (EC 1.2.1.12, 1.2.1.59), encoded by MIT1002_02401.
- ATP + 3-Phosphoglycerate ⇌ ADP + 1,3-Bisphospho-D-glycerate in the cytosol_0. ATP:3-phospho-D-glycerate 1-phosphotransferase (EC 2.7.2.3), encoded by MIT1002_00863.
- Glyceraldehyde3-phosphate ⇌ Glycerone-phosphate in the cytosol_0. D glyceraldehyde 3 phosphate aldose ketose isomerase (EC 5.3.1.1), encoded by MIT1002_01868.
- 2-Phospho-D-glycerate ⇌ 3-Phosphoglycerate in the cytosol_0. 2-Phospho-D-glycerate 2,3-phosphomutase (EC 5.4.2.1, 5.4.2.11, 5.4.2.12), encoded by MIT1002_00378.
- ATP + CoA + Acetate → PPi + AMP + Acetyl-CoA + H+ in the cytosol_0. Acetate:CoA ligase (AMP-forming) (EC 6.2.1.1), encoded by MIT1002_03516.
- Glucose-1-phosphate ⇌ D-glucose-6-phosphate in the cytosol_0. alpha-D-Glucose 1-phosphate 1,6-phosphomutase (EC 5.4.2.2, 5.4.2.5), encoded by MIT1002_01534.
- D-glucose-6-phosphate ⇌ beta-D-Glucose 6-phosphate in the cytosol_0. alpha-D-Glucose 6-phosphate ketol-isomerase (EC 5.1.3.15, 5.3.1.9), encoded by MIT1002_03081.
- beta-D-Glucose 6-phosphate ⇌ D-fructose-6-phosphate in the cytosol_0. beta-D-Glucose 6-phosphate ketol-isomerase (EC 5.3.1.9), encoded by MIT1002_03081.
- ATP + beta-D-Glucose ⇌ ADP + H+ + beta-D-Glucose 6-phosphate in the cytosol_0. ATP beta D glucose 6 phosphotransferase (EC 2.7.1.1, 2.7.1.2), encoded by MIT1002_02404.
- D-Glucose ⇌ beta-D-Glucose in the cytosol_0. D glucose 1 epimerase (EC 5.1.3.3), encoded by MIT1002_00187.